Cardiolipin Biosynthesis CL(20:2(11Z,14Z)/14:0/18:1(9Z)/18:0) (SMP0671498)

Organism: Rattus norvegicus
Category: Metabolite Pathway / Metabolic
Propagated by homology from SMP0228891

Description:
Cardiolipin (CL) is an important component of the inner mitochondrial membrane where it constitutes about 20% of the total lipid composition. It is essential for the optimal function of numerous enzymes that are involved in mitochondrial energy metabolism (Wikipedia). Cardiolipin biosynthesis occurs mainly in the mitochondria, but there also exists an alternative synthesis route for CDP-diacylglycerol that takes place in the endoplasmic reticulum. This second route may supplement this pathway. All membrane-localized enzymes are coloured dark green in the image. First, dihydroxyacetone phosphate (or glycerone phosphate) from glycolysis is used by the cytosolic enzyme glycerol-3-phosphate dehydrogenase [NAD(+)] to synthesize sn-glycerol 3-phosphate. Second, the mitochondrial outer membrane enzyme glycerol-3-phosphate acyltransferase esterifies an acyl-group to the sn-1 position of sn-glycerol 3-phosphate to form 1-acyl-sn-glycerol 3-phosphate (lysophosphatidic acid or LPA). Third, the enzyme 1-acyl-sn-glycerol-3-phosphate acyltransferase converts LPA into phosphatidic acid (PA or 1,2-diacyl-sn-glycerol 3-phosphate) by esterifying an acyl-group to the sn-2 position of the glycerol backbone. PA is then transferred to the inner mitochondrial membrane to continue cardiolipin synthesis. Fourth, magnesium-dependent phosphatidate cytidylyltransferase catalyzes the conversion of PA into CDP-diacylglycerol. Fifth, CDP-diacylglycerol--glycerol-3-phosphate 3-phosphatidyltransferase synthesizes phosphatidylglycerophosphate (PGP). Sixth, phosphatidylglycerophosphatase and protein-tyrosine phosphatase dephosphorylates PGP to form phosphatidylglycerol (PG). Last, cardiolipin synthase catalyzes the synthesis of cardiolipin by transferring a phosphatidyl group from a second CDP-diacylglycerol to PG. It requires a divalent metal cation cofactor.

References:
PMID 15057822, PMID 22673903, PMID 15489334, PMID 15632090